Folate metabolism in Helicobacter pylori GAM250AFi
Subsystem of AGORA2 Helicobacter pylori GAM250AFi, a genome-scale metabolic model of Helicobacter pylori GAM250AFi, version 2.01. It holds 25 reactions and 20 genes.
Reactions are grouped by the subsystem they have in other AGORA2 strains.

1. 4-amino-4-deoxychorismate synthase, EC 2.6.1.85
   chorismate + L-glutamine → 4-amino-4-deoxychorismate + L-glutamate  (cytoplasm)
   Genes: 1159039.3.548_22.peg or 1159039.3.867_21.peg

2. 4-aminobenzoate synthase, EC 4.1.3.38
   4-amino-4-deoxychorismate → 4-Aminobenzoate + H+ + Pyruvate  (cytoplasm)
   Genes: 1159039.3.548_22.peg

3. dihydropteroate synthase, EC 2.5.1.15
   2-Amino-4-hydroxy-6-hydroxymethyl-7,8-dihydropteridine + 4-Aminobenzoate → Dihydropteroate + H2O  (cytoplasm)
   Genes: WP_001949396.1 or HMPREF1411_RS04185 or WP_001949222.1

4. dihydrofolate synthase, EC 6.3.2.12
   ATP + Dihydropteroate + L-glutamate → ADP + 7,8-Dihydrofolate + H+ + phosphate  (cytoplasm)
   Genes: 1159039.3.1251_11_19.peg

5. dihydrofolate reductase, EC 1.5.1.3
   7,8-Dihydrofolate + NADP+ ⇌ Folate + NADPH  (cytoplasm)
   Genes: HMPREF1411_RS04185

6. Dihydrofolate Reductase, EC 1.5.1.3
   7,8-Dihydrofolate + H+ + NADPH ⇌ NADP+ + 5,6,7,8-Tetrahydrofolate  (cytoplasm)
   Genes: 1159039.3.1350_13.peg

7. 5-Formyltetrahydrofolate:L-glutamate N-formiminotransferase
   5-formyltetrahydrofolate(2-) + L-glutamate ⇌ H+ + N-Formyl-L-glutamate + 5,6,7,8-Tetrahydrofolate  (cytoplasm)
   Genes: WP_001949495.1 or HMPREF1411_RS04860

8. TetrahydrofolateL-glutamate gamma-ligase (ADP-forming), EC 6.3.2.17
   ATP + L-glutamate + 5,6,7,8-Tetrahydrofolate → ADP + H+ + phosphate + Tetrahydrofolyl-[Glu](2)  (cytoplasm)
   Genes: 1159039.3.1251_11_19.peg

9. Glutamate formiminotransferase (EC 2.1.2.5) @ Glutamate formyltransferase
   5-Formiminotetrahydrofolate + L-glutamate ⇌ N-Formimidoyl-L-glutamate + H+ + 5,6,7,8-Tetrahydrofolate  (cytoplasm)
   Genes: HMPREF1411_RS04860 or WP_001949495.1

10. dihydropteroate synthase, EC 2.5.1.15
   2-Amino-4-hydroxy-6-hydroxymethyl-7,8-dihydropteridine diphosphate + 4-Aminobenzoate → Dihydropteroate + Diphosphate  (cytoplasm)
   Genes: 1159039.3.1350_13.peg

11. Folylpolyglutamate Synthetase (10Fthf), EC 6.3.2.17
   10-Formyltetrahydrofolate + ATP + 4 L-glutamate → 10-formyltetrahydrofolate-[Glu](5) + ADP + 3 H2O + H+ + phosphate  (cytoplasm)
   Genes: HMPREF1411_RS03650 and HMPREF1411_RS03650

12. Meso-diaminopimelate D-dehydrogenase, EC 1.4.1.16
   meso-2,6-Diaminoheptanedioate + H2O + NADP+ ⇌ H+ + L-2-Amino-6-oxopimelate + NADPH + Ammonium  (cytoplasm)
   Genes: 1159039.3.545.peg

13. Dihydroneopterin triphosphate pyrophosphatase, EC 3.6.1.-
   7,8-dihydroneopterin 3-triphosphate(4-) + H2O → Dihydroneopterin monophosphate + H+ + Diphosphate  (cytoplasm)

14. Dihydroneopterin monophosphate dephosphorylase, EC 3.6.1.-
   Dihydroneopterin monophosphate + H2O → Dihydroneopterin + phosphate  (cytoplasm)

15. dihydroneopterin aldolase, EC 4.1.2.25
   Dihydroneopterin → 2-Amino-4-hydroxy-6-hydroxymethyl-7,8-dihydropteridine + glycolaldehyde  (cytoplasm)
   Genes: 1159039.3.458_7.peg or 1159039.3.790_7.peg

16. 2-amino-4-hydroxy-6-hydroxymethyldihydropteridine diphosphokinase, EC 2.7.6.3
   2-Amino-4-hydroxy-6-hydroxymethyl-7,8-dihydropteridine + ATP → 2-Amino-4-hydroxy-6-hydroxymethyl-7,8-dihydropteridine diphosphate + AMP + H+  (cytoplasm)
   Genes: 1159039.3.666.peg

17. 5-Formethyltetrahydrofolate Cyclo-Ligase, EC 6.3.3.2
   5-formyltetrahydrofolate(2-) + ATP → ADP + 5,10-Methenyltetrahydrofolate + phosphate  (cytoplasm)
   Genes: HMPREF1411_RS03350 or WP_001949281.1

18. Methenyltetrahydrofolate Cyclohydrolase, EC 3.5.4.9
   H2O + 5,10-Methenyltetrahydrofolate ⇌ 10-Formyltetrahydrofolate + H+  (cytoplasm)
   Genes: HMPREF1411_RS05225 and HMPREF1411_RS05225

19. formyltetrahydrofolate deformylase, EC 3.5.1.10
   10-Formyltetrahydrofolate + H2O → Formate + H+ + 5,6,7,8-Tetrahydrofolate  (cytoplasm)
   Genes: HMPREF1411_RS03195 or WP_025448333.1

20. Methylenetetrahydrofolate Dehydrogenase (NADP), EC 1.5.1.5
   5,10-Methylenetetrahydrofolate + NADP+ ⇌ 5,10-Methenyltetrahydrofolate + NADPH  (cytoplasm)
   Genes: HMPREF1411_RS05225 and HMPREF1411_RS05225

21. methylenetetrahydrofolate reductase NADPH2, EC 1.5.1.20
   5-Methyltetrahydrofolate + NADP+ ⇌ 2 H+ + 5,10-Methylenetetrahydrofolate + NADPH  (cytoplasm)

22. GTP 7, 8-8, 9-Dihydrolase, EC 3.5.4.16
   GTP + H2O → Formamidopyrimidine nucleoside triphosphate  (cytoplasm)
   Genes: HMPREF1411_RS04600

23. Formamidopyrimidine Nucleoside Triphosphate 7, 8-8, 9-Dihydrolase, EC 3.5.4.16
   Formamidopyrimidine nucleoside triphosphate + H2O → 2,5-Diaminopyrimidine nucleoside triphosphate + Formate + H+  (cytoplasm)
   Genes: HMPREF1411_RS04600

24. GTP 7, 8-8, 9-Dihydrolase, EC 3.5.4.16
   2,5-Diaminopyrimidine nucleoside triphosphate → 2,5-Diamino-6-(5-triphosphoryl-3,4-trihydroxy-2-oxopentyl)- amino-4-oxopyrimidine  (cytoplasm)
   Genes: HMPREF1411_RS04600

25. 2-Amino-4-Hydroxy-6- (Erythro-1, 2, 3-Trihydroxypropyl) Dihydropteridine Triphosphate 7, 8-8, 9-Dihydrolase, EC 3.5.4.16
   7,8-dihydroneopterin 3-triphosphate(4-) + H2O → 2,5-Diamino-6-(5-triphosphoryl-3,4-trihydroxy-2-oxopentyl)- amino-4-oxopyrimidine  (cytoplasm)
   Genes: HMPREF1411_RS04600

Genes: WP_001949495.1, HMPREF1411_RS04860, 1159039.3.548_22.peg, 1159039.3.867_21.peg, 1159039.3.545.peg, HMPREF1411_RS04185, 1159039.3.1350_13.peg, 1159039.3.1251_11_19.peg, 1159039.3.458_7.peg, 1159039.3.790_7.peg, WP_001949396.1, WP_001949222.1, HMPREF1411_RS03650, HMPREF1411_RS03350, WP_001949281.1, HMPREF1411_RS03195, WP_025448333.1, 1159039.3.666.peg, HMPREF1411_RS05225, HMPREF1411_RS04600